Cardiolipin Biosynthesis CL(18:1(9Z)/14:0/20:5(5Z,8Z,11Z,14Z,17Z)/18:2(9Z,12Z)) (SMP0213988)

Organism: Homo sapiens
Category: Metabolite Pathway / Metabolic

Summary:
Cardiolipin (CL) is an important component of the inner mitochondrial membrane where it constitutes about 20% of the total lipid composition. It is essential for the optimal function of numerous enzymes that are involved in mitochondrial energy metabolism (Wikipedia). Cardiolipin biosynthesis occurs mainly in the mitochondria, but there also exists an alternative synthesis route for CDP-diacylglycerol that takes place in the endoplasmic reticulum. This second route may supplement this pathway. All membrane-localized enzymes are coloured dark green in the image. First, dihydroxyacetone phosphate (or glycerone phosphate) from glycolysis is used by the cytosolic enzyme glycerol-3-phosphate dehydrogenase [NAD(+)] to synthesize sn-glycerol 3-phosphate. Second, the mitochondrial outer membrane enzyme glycerol-3-phosphate acyltransferase esterifies an acyl-group to the sn-1 position of sn-glycerol 3-phosphate to form 1-acyl-sn-glycerol 3-phosphate (lysophosphatidic acid or LPA). Third, the enzyme 1-acyl-sn-glycerol-3-phosphate acyltransferase converts LPA into phosphatidic acid (PA or 1,2-diacyl-sn-glycerol 3-phosphate) by esterifying an acyl-group to the sn-2 position of the glycerol backbone. PA is then transferred to the inner mitochondrial membrane to continue cardiolipin synthesis. Fourth, magnesium-dependent phosphatidate cytidylyltransferase catalyzes the conversion of PA into CDP-diacylglycerol. Fifth, CDP-diacylglycerol--glycerol-3-phosphate 3-phosphatidyltransferase synthesizes phosphatidylglycerophosphate (PGP). Sixth, phosphatidylglycerophosphatase and protein-tyrosine phosphatase dephosphorylates PGP to form phosphatidylglycerol (PG). Last, cardiolipin synthase catalyzes the synthesis of cardiolipin by transferring a phosphatidyl group from a second CDP-diacylglycerol to PG. It requires a divalent metal cation cofactor.

Reactions among these elements:
1. Dihydroxyacetone phosphate + NADH => Glycerol 3-phosphate + NAD; catalyst: Glycerol-3-phosphate dehydrogenase [NAD(+)], cytoplasmic (GPD1)
2. Oleoyl-CoA + Glycerol 3-phosphate => Coenzyme A + LysoPA(18:1(9Z)/0:0); catalyst: Glycerol-3-phosphate acyltransferase (GPAM), glycerol-3-phosphate acyltransferase

Proteins:
Glycerol-3-phosphate dehydrogenase [NAD(+)], cytoplasmic (GPD1, P21695); 1-Acyl-sn-glycerol-3-phosphate acyltransferase epsilon (AGPAT5, Q9NUQ2); Phosphatidate cytidylyltransferase 2 (CDS2, O95674); CDP-diacylglycerol--glycerol-3-phosphate 3-phosphatidyltransferase, mitochondrial (PGS1, Q32NB8); Phosphatidylglycerophosphatase and protein-tyrosine phosphatase 1 (PTPMT1, Q8WUK0); Cardiolipin synthase (CRLS1, Q9UJA2); Glycerol-3-phosphate acyltransferase

Genes in the diagram:
GPAM

Metabolites:
CDP-DG(18:1(9Z)/14:0); Coenzyme A; Cytidine monophosphate; Cytidine triphosphate; Dihydroxyacetone phosphate; Glycerol 3-phosphate; Hydrogen Ion; LysoPA(18:1(9Z)/0:0); NAD; NADH; Oleoyl-CoA; PA(18:1(9Z)/14:0); PG(16:0/16:0); PGP(18:1(9Z)/14:0); Phosphate; Pyrophosphate; Tetradecanoyl-CoA ; Water

References:
PMID 16678169, PMID 21173190, PMID 22409430, PMID 18238778, PMID 24549054, PMID 7772607, PMID 14702039, PMID 17974005